Glutamate metabolism in Enterococcus durans FB129 CNAB 4
Subsystem of AGORA2 Enterococcus durans FB129 CNAB 4, a genome-scale metabolic model of Enterococcus durans FB129 CNAB 4, version 2.01. It holds 5 reactions and 5 genes.

1. glutamate racemase, EC 5.1.1.3
   D-Glutamate ⇌ L-glutamate  (cytosol)
   Genes: 883162.3.102.peg

2. L-Alanine Transaminase, EC 2.6.1.2
   2-Oxoglutarate + L-alanine ⇌ L-glutamate + Pyruvate  (cytosol)
   Genes: 883162.3.226.peg

3. Glutamine Synthetase, EC 6.3.1.2
   ATP + L-glutamate + Ammonium → ADP + L-glutamine + H+ + phosphate  (cytosol)
   Genes: 883162.3.606_18.peg

4. glutaminase, EC 1.4.1.13, 1.4.7.1, 3.5.1.2, 3.5.1.38, 4.3.3.6, 6.3.4.2, 6.3.5.2, 6.3.5.4, 6.3.5.5
   L-glutamine + H2O → L-glutamate + Ammonium  (cytosol)
   Genes: 883162.3.995.peg

5. glutamate dehydrogenase (NADP), EC 1.4.1.4
   L-glutamate + H2O + NADP+ ⇌ 2-Oxoglutarate + H+ + NADPH + Ammonium  (cytosol)
   Genes: 883162.3.1311_8.peg